mevalonate pathway II (archaea) in Faecalibacterium taiwanense
Subsystem of faecalibacterium_taiwanense (brovolia/bacmodel), a genome-scale metabolic model of Faecalibacterium taiwanense. It holds 23 reactions and 2 genes.

1. Succinyl-CoA:acetyl-CoA C-acyltransferase, EC 2.3.1.16, 2.3.1.9
   CoA + 3-Oxoadipyl-CoA → Acetyl-CoA + Succinyl-CoA  (cytosol)
   Genes: scaffold2_size492260_286

2. Acetyl-CoA:acetyl-CoA C-acetyltransferase, EC 2.3.1.16, 2.3.1.9
   2 Acetyl-CoA ⇌ CoA + Acetoacetyl-CoA  (cytosol)
   Genes: scaffold2_size492260_286

3. acetyl-CoA:propanoyl-CoA 2-C-acetyltransferase, EC 2.3.1.16, 2.3.1.9
   Acetyl-CoA + Propionyl-CoA ⇌ CoA + 2-Methylacetoacetyl-CoA  (cytosol)
   Genes: scaffold2_size492260_286

4. butanoyl-CoA:acetyl-CoA C-butanoyltransferase, EC 2.3.1.16, 2.3.1.9
   Acetyl-CoA + Butyryl-CoA ⇌ CoA + 3-Oxohexanoyl-CoA  (cytosol)
   Genes: scaffold2_size492260_286

5. Octanoyl-CoA:acetyl-CoA C-acyltransferase, EC 2.3.1.16, 2.3.1.9
   Acetyl-CoA + Octanoyl-CoA ⇌ CoA + 3-Oxodecanoyl-CoA  (cytosol)
   Genes: scaffold2_size492260_286

6. myristoyl-CoA:acetylCoA C-myristoyltransferase, EC 2.3.1.16, 2.3.1.9
   Acetyl-CoA + Myristoyl-CoA ⇌ CoA + 3-Oxopalmitoyl-CoA  (cytosol)
   Genes: scaffold2_size492260_286

7. Decanoyl-CoA:acetyl-CoA C-acyltransferase, EC 2.3.1.16, 2.3.1.9
   Acetyl-CoA + Decanoyl-CoA ⇌ CoA + 3-Oxododecanoyl-CoA  (cytosol)
   Genes: scaffold2_size492260_286

8. Hexanoyl-CoA:acetyl-CoA C-acyltransferase, EC 2.3.1.16, 2.3.1.9
   Acetyl-CoA + Hexanoyl-CoA ⇌ CoA + 3-Oxooctanoyl-CoA  (cytosol)
   Genes: scaffold2_size492260_286

9. rxn03796, EC 2.3.1.16, 2.3.1.9
   CoA + Benzoyl acetyl-CoA ⇌ H+ + Acetyl-CoA + Benzoyl-CoA  (cytosol)
   Genes: scaffold2_size492260_286

10. Acyl-CoA:acetyl-CoA C-acyltransferase, EC 2.3.1.16, 2.3.1.9
   Acetyl-CoA + Acyl-CoA ⇌ CoA + 3-Oxoacyl-CoA  (cytosol)
   Genes: scaffold2_size492260_286

11. Lauroyl-CoA:acetyl-CoA C-acyltransferase, EC 2.3.1.16, 2.3.1.9
   Acetyl-CoA + Lauroyl-CoA ⇌ CoA + 3-Oxotetradecanoyl-CoA  (cytosol)
   Genes: scaffold2_size492260_286

12. rxn07681, EC 2.3.1.16, 2.3.1.9
   Acetyl-CoA + OPC6-CoA ⇌ CoA + 3-Oxo-OPC8-CoA  (cytosol)
   Genes: scaffold2_size492260_286

13. rxn07685, EC 2.3.1.16, 2.3.1.9
   Acetyl-CoA + OPC4-CoA ⇌ CoA + 3-Oxo-OPC6-CoA  (cytosol)
   Genes: scaffold2_size492260_286

14. rxn07689, EC 2.3.1.16, 2.3.1.9
   Acetyl-CoA + (+)-7-Isojasmonic acid CoA ⇌ CoA + 3-Oxo-OPC4-CoA  (cytosol)
   Genes: scaffold2_size492260_286

15. rxn07727, EC 2.3.1.16, 2.3.1.9
   Acetyl-CoA + (4Z,7Z,10Z,13Z,16Z,19Z)-Docosahexaenoyl-CoA ⇌ CoA + (6Z,9Z,12Z,15Z,18Z,21Z)-3-Oxotetracosahexa-6,9,12,15,18,21-enoyl-CoA  (cytosol)
   Genes: scaffold2_size492260_286

16. rxn07743, EC 2.3.1.16, 2.3.1.9
   Acetyl-CoA + (4Z,7Z,10Z,13Z,16Z)-Docosapentaenoyl-CoA ⇌ CoA + (6Z,9Z,12Z,15Z,18Z)-3-Oxotetracosapenta-6,9,12,15,18-enoyl-CoA  (cytosol)
   Genes: scaffold2_size492260_286

17. 7-methyl-3-oxo-6-octenoyl-CoA:acetyl-CoA C-acyltransferase, EC 2.3.1.16, 2.3.1.9
   CoA + 7-Methyl-3-oxo-6-octenoyl-CoA ⇌ Acetyl-CoA + 5-Methylhex-4-enoyl-CoA  (cytosol)
   Genes: scaffold2_size492260_286

18. 3-methylcrotonyl-CoA:acetyl-CoA C-acyltransferase, EC 2.3.1.16, 2.3.1.9
   CoA + 5-Methyl-3-oxo-4-hexenoyl-CoA ⇌ H+ + Acetyl-CoA + Dimethylacryloyl-CoA  (cytosol)
   Genes: scaffold2_size492260_286

19. Isopentenyl-diphosphate delta3-delta2-isomerase, EC 5.3.3.2
   Isopentenyldiphosphate ⇌ DMAPP  (cytosol)

20. ATP:(R)-mevalonate 5-phosphotransferase, EC 2.7.1.36
   ATP + Mevalonic acid → H+ + ADP + 5-phosphomevalonate  (cytosol)
   Genes: scaffold1_size448814_290

21. acetyl-CoA C-acyltransferase, putative / 3-ketoacyl-CoA thiolase, putative, EC 2.3.1.16, 2.3.1.9
   CoA + 3alpha,7alpha-Dihydroxy-5beta-24-oxocholestanoyl-CoA → Propionyl-CoA + Chenodeoxyglycocholoyl-CoA  (cytosol)
   Genes: scaffold2_size492260_286

22. 3-ketoacyl-CoA thiolase, EC 2.3.1.16, 2.3.1.9
   CoA + 3-Oxostearoyl-CoA → H+ + Acetyl-CoA + Palmitoyl-CoA  (cytosol)
   Genes: scaffold2_size492260_286

23. Isopentenyl phosphate isomerase, EC 5.3.3.2
   Isopentenyl phosphate ⇌ DMAP  (cytosol)